One subsystem of Geobacillus kaustophilus HTA426 SEED model (ModelSEED/ProjectNotebooks), a genome-scale metabolic model of Geobacillus kaustophilus HTA426: 3 reactions and 3 genes.

reaction | equation | compartment | EC | gene rule | PMID
ATP:D-glucose 6-phosphotransferase | ATP + beta-D-Glucose ⇌ ADP + beta-D-Glucose 6-phosphate | cytosol | 2.7.1.1 | peg.2492 | -
UTP:alpha-D-glucose-1-phosphate uridylyltransferase | UTP + Glucose-1-phosphate ⇌ PPi + UDP-glucose | cytosol | 2.7.7.9 | (peg.3311) or (peg.3362) | -
ATP:D-glucose 6-phosphotransferase | ATP + D-Glucose ⇌ ADP + D-glucose-6-phosphate | cytosol | 2.7.1.1 | peg.2492 | -

Subsystem: Sucrose Metabolism